Transport, Outer Membrane in an organism or community that the file does not name
Subsystem of GCF_009876415.1 (pascalaldo/bigg_models_data), a genome-scale metabolic model of an organism or community that the file does not name. It holds 13 reactions.
The model file names no subsystems; reactions are grouped by the subsystem or pathway that their identifiers have in BiGG, VMH, KEGG or MetaCyc, so a group may be only a fragment of its pathway.

1. Co transport via diffusion (extracellular to periplasm) (COt_1)
   Carbon monoxide [extracellular space] ⇌ Carbon monoxide [periplasm]
   Genes: none (spontaneous)

Boundary reactions, extracellular space, both ways: (2R,4S)-2-methyl-2,3,3,4-tetrahydroxytetrahydrofuran; Beta alanylL alanine; Beta alanyl beta alanine; Beta alanylL glycine; Beta alanylL leucine; Beta Alaninamide; L-Carnosine; Guanine.

Boundary reactions, periplasm, both ways: Flavin adenine dinucleotide oxidized; FMN C17H19N4O9P; 3 Hydroxy 4Z decenic acid; 3 Hydroxydodecanoic acid.